One subsystem of 1262992.0 (lanl/friendlyNets), a genome-scale metabolic model of Firmicutes bacterium CAG:83: 3 reactions.
The model file names no subsystems; reactions are grouped by the subsystem or pathway that their identifiers have in BiGG, VMH, KEGG or MetaCyc, so a group may be only a fragment of its pathway.

1. rxn42332_c0
   (2R)-2-azaniumyl-4-{[(2R)-2-azaniumyl-2-carboxylatoethyl]sulfanyl}butanoate -> Homocysteine + Dehydroalanine  (cytosol)

2. rxn41492_c0
   Dehydroalanine -> 2-iminiopropanoate  (cytosol)

3. rxn44493_c0
   H2O + 2-iminiopropanoate -> NH3 + Pyruvate  (cytosol)

Subsystem: L-methionine biosynthesis I